One subsystem of alpha_day_RS_DM (Subasree514/Flux_Simulations), a genome-scale metabolic model of an organism or community that the file does not name: 4 reactions.

reaction | equation | compartment | EC | gene rule | PMID
FERREDOXIN--NITRITE-REDUCTASE-RXN:Ferredoxin--nitrite reductase | Nitrite + 8 H+ + 6 Reduced_ferredoxins → NH3 + 6 Oxidized_ferredoxins + 2 H2O | plastid | 1.7.7.1 | - | -
GLUTAMINESYN-RXN:Glutamate--ammonia ligase | NH3 + ATP + L-Glutamate → ADP + L-Glutamine + H+ + Pi | cytoplasm | 6.3.1.2 | - | -
GLUTAMINESYN-RXN:Glutamate--ammonia ligase | NH3 + ATP + L-Glutamate → ADP + L-Glutamine + H+ + Pi | mitochondrion | 6.3.1.2 | - | -
GLUTAMINESYN-RXN:Glutamate--ammonia ligase | NH3 + ATP + L-Glutamate → ADP + L-Glutamine + H+ + Pi | plastid | 6.3.1.2 | - | -

Subsystem: nitrate reduction VI (assimilatory)